Beta oxidation of phytanic acid (peroxisomal) in Homo sapiens
Subsystem of model_modified (SysBioChalmers/EnzymeConstrained_humanModels), a genome-scale metabolic model of Homo sapiens. It holds 21 reactions and 24 genes.

- AMP + phytanoyl-CoA + PPi <=> ATP + CoA + phytanic acid in the cytosol. HMR_3480 (EC 6.2.1.24), encoded by SLC27A2. PMID 11356164.
- AMP + phytanoyl-CoA + PPi <=> ATP + CoA + phytanic acid in the peroxisome. HMR_3482 (EC 6.2.1.24), encoded by SLC27A2. PMID 11356164, 10198260.
- AKG + O2 + phytanoyl-CoA => 2-hydroxyphytanoyl-CoA + CO2 + succinate in the peroxisome. HMR_3484 (EC 1.14.11.18), encoded by PHYH. PMID 8954107, 16186124, 11555634.
- 2-hydroxyphytanoyl-CoA => 2(S)-pristanal + formyl-CoA in the peroxisome. HMR_3486 (EC 4.1.-.-), encoded by HACL1 or KRTAP11-1. PMID 10468558, 9166898.
- 2(S)-pristanal + H2O + NAD+ => (2R,6S,10S)-pristanate + 2 H+ + NADH in the peroxisome. HMR_3488 (EC 1.14.11.18), encoded by PHYH. PMID 9662422, 11356164.
- (2R,6S,10S)-pristanate + ATP + CoA <=> (2S)-pristanoyl-CoA + AMP + PPi in the peroxisome. HMR_3489 (EC 6.2.1.3), encoded by ACSL4 or ACSBG1 or ACOT2 or ACSL3 or ACSBG2 or SLC27A2 or ACSL1 or ACSL6 or ACOT4 or ACSL5 or MEIKIN. PMID 11356164.
- (2R)-pristanoyl-CoA <=> (2S)-pristanoyl-CoA in the peroxisome. Alpha-Methylacyl Coenzyme A Racemase (EC 5.1.99.4), encoded by AMACR. PMID 11060344, 11060359, 7649182.
- (2S)-pristanoyl-CoA + O2 => H2O2 + trans-2,3-dehydropristanoyl-CoA in the peroxisome. HMR_3498 (EC 1.3.3.6), encoded by ACOX3 or ACOX1. PMID 11356164, 9271077, 8387517, 8943006, 15599942.
- H2O + trans-2,3-dehydropristanoyl-CoA => 3-hydroxypristanoyl-CoA in the peroxisome. HMR_3501 (EC 4.2.1.17), encoded by HADHA and EHHADH and ECI1 and ECI2. PMID 11060359, 16385454, 8902629, 9089413.
- 3-hydroxypristanoyl-CoA + NAD+ => 3-ketopristanoyl-CoA + H+ + NADH in the peroxisome. HMR_3503 (EC 1.1.1.35, 1.1.1.211), encoded by ACAA1 and EHHADH and HSD17B4. PMID 11060359, 16385454, 8902629, 9089413.
- 3-ketopristanoyl-CoA + CoA => 4,8,12-trimethyltridecanoyl-CoA + propanoyl-CoA in the peroxisome. 4, 8, 12-Trimethyltridecanoyl Coenzyme A:Propanoyl Coenzyme A C2-4, 8, 12-Trimethyltridecanoyltransferase (EC 2.3.1.154), encoded by ACAA1 and MYO5B. PMID 10706581, 16685654.
- 4,8,12-trimethyltridecanoyl-CoA + O2 => (4R,8R,12R)-trimethyl-(2E)-tridecenoyl-CoA + H2O2 in the peroxisome. HMR_3506 (EC 1.3.3.6), encoded by ACOX3 or ACOX1. PMID 11356164, 9271077, 9469587.
- (4R,8R,12R)-trimethyl-(2E)-tridecenoyl-CoA + H2O => 3(R)-hydroxy-(4R,8R,12R)-trimethyl-tridecanoyl-CoA in the peroxisome. HMR_3508 (EC 4.2.1.17), encoded by HADHA and EHHADH and ECI1 and ECI2. PMID 11060359.
- 3(R)-hydroxy-(4R,8R,12R)-trimethyl-tridecanoyl-CoA + NAD+ => 3-oxo-(4R,8R,12R)-trimethyl-tridecanoyl-CoA + H+ + NADH in the peroxisome. HMR_3509 (EC 1.1.1.35, 1.1.1.211), encoded by ACAA1 and EHHADH and HSD17B4. PMID 11060359.
- 3-oxo-(4R,8R,12R)-trimethyl-tridecanoyl-CoA + CoA => (2R,6R,10R)-trimethyl-hendecanoyl-CoA + acetyl-CoA in the peroxisome. HMR_3510 (EC 2.3.1.16), encoded by ACAA1 and MYO5B. PMID 11060359.
- (2R,6R,10R)-trimethyl-hendecanoyl-CoA => (2S,6R,10R)-trimethyl-hendecanoyl-CoA in the peroxisome. HMR_3511 (EC 5.1.99.4), encoded by AMACR. PMID 11060359.
- (2S,6R,10R)-trimethyl-hendecanoyl-CoA + O2 => (2S,6R,10R)-trimethyl-(2E)-hendecenoyl-CoA + H2O2 in the peroxisome. HMR_3512 (EC 1.3.3.6), encoded by ACOX3 or ACOX1. PMID 11356164, 9271077.
- (2S,6R,10R)-trimethyl-(2E)-hendecenoyl-CoA + H2O => 3(R)-hydroxy-(2S,6R,10)-trimethyl-hendecanoyl-CoA in the peroxisome. HMR_3513 (EC 4.2.1.17), encoded by HADHA and EHHADH and ECI1 and ECI2. PMID 11060359.
- 3(R)-hydroxy-(2S,6R,10)-trimethyl-hendecanoyl-CoA + NAD+ => 3-oxo-(2S,6R,10R)-trimethyl-hendecanoyl-CoA + H+ + NADH in the peroxisome. HMR_3514 (EC 1.1.1.35, 1.1.1.211), encoded by ACAA1 and EHHADH and HSD17B4. PMID 11060359.
- 3-oxo-(2S,6R,10R)-trimethyl-hendecanoyl-CoA + CoA => 4(R),8-dimethyl-nonanoyl-CoA + propanoyl-CoA in the peroxisome. HMR_3515 (EC 2.3.1.154), encoded by ACAA1 and MYO5B. PMID 11060359.
- (2R)-pristanoyl-CoA + AMP + PPi <=> ATP + CoA + pristanic acid in the peroxisome. HMR_3493 (EC 6.2.1.-), encoded by SLC27A2. PMID 11356164, 10198260.